Pathway: Phosphotransferase system (PTS) - Shigella flexneri 2002017 (serotype Fxv)
KEGG pathway sfe02060
Organism: Shigella flexneri 2002017 (serotype Fxv) (Prokaryotes > Bacteria > Enterobacteria > Shigella)
Derived from the reference map by orthology, which does not show that the pathway is active here.
Class: Environmental Information Processing > Membrane transport

Interactions and regulation (reference wiring, genes placed by orthology)
- ptsI activates ptsH by phosphorylation.
- ptsH activates the complex of crr + ptsG, nagE, the complex of malX + crr, bglF, crr, the complex of murP + crr, the complex of chbC + chbB + chbA, mtlA, mngA, the complex of manZ + manY + manX, the complex of SFxv_4459 [sorM] + SFxv_4460 [sorA] + SFxv_4461 [sorB] + SFxv_4462 [sorF], the complex of agaV + SFxv_3480 [agaW] + SFxv_3481 [agaF], the complex of SFxv_3481 [agaF] + agaD + agaC, the complex of srlE + srlB, the complex of gatB + gatC + gatA and the complex of ulaA + ulaC + ulaB by phosphorylation.
- The complex of crr + ptsG is linked to D-Glucose 6-phosphate (relation type not given).
- The complex of manZ + manY + manX is linked to D-Mannose 6-phosphate (relation type not given).
- nagE is linked to N-Acetyl-D-glucosamine 6-phosphate (relation type not given).
- The complex of malX + crr is linked to Maltose 6'-phosphate/D-Glucose 6-phosphate (relation type not given).
- The complex of SFxv_4459 [sorM] + SFxv_4460 [sorA] + SFxv_4461 [sorB] + SFxv_4462 [sorF] is linked to Sorbose 1-phosphate (relation type not given).
- bglF is linked to Arbutin 6-phosphate/Salicin 6-phosphate (relation type not given).
- crr is linked to Arbutin 6-phosphate/Salicin 6-phosphate/6-Phospho-beta-D-glucosyl-(1,4)-D-glucose (relation type not given).
- The complex of SFxv_3481 [agaF] + agaD + agaC is linked to D-Galactosamine 6-phosphate (relation type not given).
- The complex of agaV + SFxv_3480 [agaW] + SFxv_3481 [agaF] is linked to N-Acetyl-D-galactosamine 6-phosphate (relation type not given).
- The complex of murP + crr is linked to N-Acetylmuramic acid 6-phosphate (relation type not given).
- crr is linked to alpha,alpha'-Trehalose 6-phosphate (relation type not given).
- The complex of gatB + gatC + gatA is linked to Galactitol 1-phosphate (relation type not given).
- The complex of srlE + srlB is linked to Sorbitol 6-phosphate (relation type not given).
- mngA is linked to 2-O-(6-Phospho-alpha-mannosyl)-D-glycerate (relation type not given).
- mtlA is linked to D-Mannitol 1-phosphate (relation type not given).
- The complex of ulaA + ulaC + ulaB is linked to L-Ascorbate 6-phosphate (relation type not given).
- The complex of chbC + chbB + chbA is linked to N,N'-Diacetylchitobiose 6'-phosphate/6-Phospho-beta-D-glucosyl-(1,4)-D-glucose (relation type not given).
- ptsI activates fruB/ptsH by phosphorylation.
- fruB/ptsH activates fruA by phosphorylation.
- D-Glucose is linked to the complex of crr + ptsG (relation type not given).
- D-Mannose is linked to the complex of manZ + manY + manX (relation type not given).
- fruK is linked to beta-D-Fructose 1,6-bisphosphate (relation type not given).
- N-Acetyl-D-glucosamine is linked to nagE (relation type not given).
- Maltose/D-Glucose is linked to the complex of malX + crr (relation type not given).
- Sorbose is linked to the complex of SFxv_4459 [sorM] + SFxv_4460 [sorA] + SFxv_4461 [sorB] + SFxv_4462 [sorF] (relation type not given).
- ptsP activates npr by phosphorylation.
- npr activates ptsN by phosphorylation.
- Arbutin/Salicin is linked to bglF (relation type not given).
- Arbutin/Salicin/Cellobiose is linked to crr (relation type not given).
- N-Acetyl-D-galactosamine is linked to the complex of agaV + SFxv_3480 [agaW] + SFxv_3481 [agaF] (relation type not given).
- D-Galactosamine is linked to the complex of SFxv_3481 [agaF] + agaD + agaC (relation type not given).
- Nitrogen is linked to ptsN (relation type not given).
- alpha,alpha-Trehalose is linked to crr (relation type not given).
- N-Acetylmuramate is linked to the complex of murP + crr (relation type not given).
- D-Sorbitol is linked to the complex of srlE + srlB (relation type not given).
- Galactitol is linked to the complex of gatB + gatC + gatA (relation type not given).
- Mannitol is linked to mtlA (relation type not given).
- 2-O-(alpha-D-Mannosyl)-D-glycerate is linked to mngA (relation type not given).
- Ascorbate is linked to the complex of ulaA + ulaC + ulaB (relation type not given).
- Cellobiose/Chitobiose is linked to the complex of chbC + chbB + chbA (relation type not given).

Genes
- ptsI (SFxv_2720): Phosphoenolpyruvate-protein phosphotransferase system enzyme I [K08483; EC 2.7.3.9]
- ptsH (SFxv_2719): PTS system, phosphocarrier protein [K02784]
- crr (SFxv_2721): Glucose-specific phosphotransferase enzyme IIA component [K02777; EC 2.7.1.-]
- ptsG (SFxv_1257): Glucose-specific IIBC component [K02779; EC 2.7.1.199]
- nagE (SFxv_0679): PTS system N-acetylglucosamine-specific EIICBA component (EIICBA-Nag) (EII-Nag) [K02804; EC 2.7.1.193]
- malX (SFxv_1847): PTS system, maltose and glucose-specific IIABC component [K02791; EC 2.7.1.199, 2.7.1.208]
- bglF (SFxv_4068): putative Phosphotransferase system IIC components, glucose/maltose/N-acetylglucosamine-specific [K02757; EC 2.7.1.-]
- SFxv_4110: PTS system arbutin-like IIC component [K02750; EC 2.7.1.208, 2.7.1.-]
- murP (SFxv_2734): PTS system N-acetylmuramic acid-specific EIIBC component [K11192; EC 2.7.1.192]
- mtlA (SFxv_3960): putative Phosphotransferase system, mannitol-specific IIBC component [K02800; EC 2.7.1.197]
- mngA (SFxv_0624): Protein modification enzyme [K11200; EC 2.7.1.195]
- chbA (SFxv_1680): N,N-diacetylchitobiose-specific phosphotransferase enzyme IIA component [K02759; EC 2.7.1.196, 2.7.1.205]
- chbB (SFxv_1678): PEP-dependent phosphotransferase enzyme IV for cellobiose, arbutin, and salicin [K02760; EC 2.7.1.196, 2.7.1.205]
- chbC (SFxv_1679): PEP-dependent phosphotransferase enzyme II for cellobiose, arbutin, and salicin [K02761]
- manX (SFxv_1598): PTS system, mannose-specific IIAB component [K02794; EC 2.7.1.191]
- manY (SFxv_1597): PTS system, mannose-specific IIC component [K02795]
- manZ (SFxv_1596): PTS system, mannose-specific IID component [K02796]
- SFxv_4462: putative sorbose-permease PTS system IIA component [K02812; EC 2.7.1.206]
- SFxv_4461: PTS system, sorbose-specific IIB component [K02813; EC 2.7.1.206]
- SFxv_4460: putative sorbose-permease PTS system IIC component [K02814]
- SFxv_4459: putative sorbose-permease PTS system IID component [K02815]
- SFxv_3481: PTS system fructose subfamily IIA component [K02744; EC 2.7.1.-]
- agaV (SFxv_3479): PTS system, cytoplasmic, N-acetylgalactosamine-specific IIB component 2 [K02745; EC 2.7.1.-]
- SFxv_3480: PTS system, N-acetylgalactosamine-specific IID component [K02746]
- agaC (SFxv_3485): N-acetylgalactosamine-specific transport IIC component 1 [K10985]
- agaD (SFxv_3486): N-acetylgalactosamine permease IID component [K10986]
- srlB (SFxv_2991): Glucitol/sorbitol-specific phosphotransferase enzyme IIA component [K02781; EC 2.7.1.198]
- srlE (SFxv_2990): PTS system, glucitol/sorbitol-specific IIB component and second of two IIC components [K02782; EC 2.7.1.198]
- gatA (SFxv_2385): Galactitol-specific enzyme IIA of phosphotransferase system [K02773; EC 2.7.1.200]
- gatB (SFxv_2384): Galactitol-specific phosphotransferase enzyme IIB component [K02774; EC 2.7.1.200]
- gatC (SFxv_2383): PTS system galactitol-specific enzyme IIC [K02775]
- ulaC (SFxv_4741): Ascorbate-specific phosphotransferase enzyme IIA component [K02821; EC 2.7.1.194]
- ulaB (SFxv_4740): Ascorbate-specific phosphotransferase enzyme IIB component [K02822; EC 2.7.1.194]
- ulaA (SFxv_4739): Ascorbate-specific permease IIC component ulaA [K03475]
- fruB (SFxv_2487): putative Mannitol/fructose-specific phosphotransferase system, IIA domain protein [K11183; EC 2.7.1.202]
- fruA (SFxv_2485): PTS system fructose-specific transport protein [K02770; EC 2.7.1.202]
- fruK (SFxv_2486): 1-phosphofructokinase [K00882; EC 2.7.1.56]
- ptsP (SFxv_3113): Phosphoenolpyruvate-protein phosphotransferase ptsP [K08484; EC 2.7.3.9]
- npr (SFxv_3559): Phosphocarrier protein NPr [K08485]
- ptsN (SFxv_3557): Nitrogen regulatory protein (Enzyme IIA-NTR) [K02806; EC 2.7.1.-]
